One subsystem of AGORA2 Escherichia coli HM27, a genome-scale metabolic model of Escherichia coli HM27, version 2.01: 13 reactions and 21 genes.

- S-Alkyl-L-cysteine S-oxide ⇌ 2-aminoacrylic acid + Alkyl sulfenate in the cytosol. S-Alkyl-L-cysteine S-oxide alkyl-sulfenate-lyase, encoded by HM27_RS21355 or WP_001314161.1.
- 2 Aryl thiol + Hydroperoxide ⇌ H2O + alcohol + Oxidized thiol-containing reductant (R-S-S-R) in the cytosol. thiol-containing-reductant:hydroperoxide oxidoreductase, encoded by WP_001068682.1.
- Acetoacetate + Coenzyme M + NADP+ ⇌ CO2 + NADPH + 2-(2-Oxopropylthio)ethanesulfonate in the cytosol. 2-mercaptoethanesulfonate,acetoacetate:NADP+ oxidoreductase, encoded by WP_000537432.1.
- H2O + S-Methyl-3-phospho-1-thio-D-glycerate ⇌ H+ + S-Methyl-1-thio-D-glycerate + phosphate in the cytosol. S-Methyl-3-phospho-1-thio-D-glycerate phosphohydrolase, encoded by WP_001031709.1 or HM27_RS01480.
- phosphate + Sulfoacetaldehyde → Acetyl phosphate + H+ + Sulfite in the cytosol. Sulfoacetaldehyde acetyltransferase (EC 2.3.3.15), encoded by WP_001285915.1 or HM27_RS06740.
- 3 H2O + Hydrogen sulfide + 3 NADP+ ⇌ 5 H+ + 3 NADPH + Sulfite in the cytosol. sulfite reductase (NADPH2) (EC 1.8.2.2), encoded by HM27_RS03815 and HM27_RS03820.
- hydrogen cyanide + thiosulfate(2-) ⇌ H+ + Sulfite + thiocyanate in the cytosol. Thiosulfate Sulfurtransferase (EC 2.8.1.1), encoded by HM27_RS01280.
- ATP + GTP + H2O + sulfate → 5-adenylyl sulfate(2-) + GDP + phosphate + Diphosphate in the cytosol. Sulfate adenyltransferase (EC 2.7.7.4), encoded by (HM27_RS03840 or WP_000372392.1) and HM27_RS03845.
- 2-Oxoglutarate + O2 + Taurine → Aminoacetaldehyde + CO2 + H+ + Sulfite + Succinate in the cytosol. Taurine dioxygenase (EC 1.14.11.17), encoded by HM27_RS16480.
- Reduced FMN + O2 + Taurine → Aminoacetaldehyde + FMN + H2O + H+ + Sulfite in the cytosol. FMN-dependent monooxygenase taurine, encoded by HM27_RS23340 or WP_000055976.1.
- alpha-D-Glucosyl-1,6-alpha-D-glucosyl-1,6-alpha-D-glucosyl-1,3-1-O- alkyl-2-O-acylglycerol + Phosphoadenosine phosphosulfate ⇌ 6-Sulfo-alpha-D-glucosyl-1,6-alpha-D-glucosyl-1,6-alpha-D-glucosyl- 1,3-1-O-alkyl-2-O-acylglycerol + H+ + adenosine 3,5-bismonophosphate(4-) in the cytosol. 3-Phosphoadenylylsulfate:triglucosyl-1-O-alkyl-2-O-acylglycerol 6-sulfotransferase, encoded by WP_001468196.1.
- H2O + Phosphoadenosine phosphosulfate + Reduced thioredoxin → AMP + 2 H+ + phosphate + Sulfite + Oxidized thioredoxin in the cytosol. AMP,sulfite:thioredoxin-disulfide oxidoreductase(adenosine-5-phosphosulfate-forming) (EC 1.8.4.10), encoded by HM27_RS03825 and unknown gene.
- H+ + NADPH + Oxidized thioredoxin ⇌ NADP+ + Reduced thioredoxin in the cytosol. Thioredoxin reductase (EC 1.8.1.9), encoded by HM27_RS07025 or WP_001182766.1.

Subsystem: Sulfur metabolism